Methylglyoxal Metabolism in an organism or community that the file does not name
Subsystem of SRR9274822.asm1 (Gibbons-Lab/2021_microbiome_course_data), a genome-scale metabolic model of an organism or community that the file does not name. It holds 4 reactions and 8 genes.
The model file names no subsystems; reactions are grouped by the subsystem or pathway that their identifiers have in BiGG, VMH, KEGG or MetaCyc, so a group may be only a fragment of its pathway.

reaction | equation | compartment | EC | gene rule | PMID
MGSA: Methylglyoxal synthase | Dihydroxyacetone phosphate => Methylglyoxal + Phosphate | cytosol | 4.2.3.3 | k141_62_112 (can also be spontaneous) | -
ALR2: Aldose reductase (methylglyoxal) | H+ + Methylglyoxal + NADPH => Acetol cytosol + NADP+ | cytosol | 1.1.1.- | k141_19_5 or k141_33_43 or k141_42_45 or k141_58_4 or k141_63_55 or k141_63_57 | -
LALDO2x: D-Lactaldehyde:NAD+ 1-oxidoreductase | H+ + Methylglyoxal + NADH => D-Lactaldehyde + NAD+ | cytosol | 1.1.1.78, 1.1.1.79 | k141_33_43 or k141_42_45 | -
LCARR: Lacaldehyde reductase (R-propane-1,2-diol forming) | H+ + D-Lactaldehyde + NADH <=> (R)-Propane-1,2-diol + NAD+ | cytosol | 1.1.1.77 | k141_42_45 or k141_62_150 | -

Genes: k141_19_5, k141_33_43, k141_42_45, k141_58_4, k141_63_55, k141_63_57, k141_62_150, k141_62_112